KBase model GCF_000447675.1: Amino sugar and nucleotide sugar metabolism
Organism: Treponema pedis str. T A4
11 reactions and 13 genes.
The model file names no subsystems; reactions are grouped by the subsystem or pathway that their identifiers have in BiGG, VMH, KEGG or MetaCyc, so a group may be only a fragment of its pathway.

1. UDP-N-acetyl-D-glucosamine 2-epimerase (rxn00292_c0), EC 3.2.1.183, 5.1.3.14
   H2O + UDP-N-acetylglucosamine -> UDP + N-Acetyl-D-mannosamine  (cytosol)
   Genes: wecB [TPE_RS00975] and neuC [TPE_RS00915]
   KEGG R00414

2. phosphoenolpyruvate:N-acetyl-D-mannosamine C-(1-carboxyvinyl)transferase (phosphate-hydrolysing, 2-carboxy-2-oxoethyl-forming) (rxn01316_c0), EC 2.5.1.56, 4.1.3.19
   H2O + Phosphoenolpyruvate + N-Acetyl-D-mannosamine -> Phosphate + Neu5Ac  (cytosol)
   Genes: TPE_RS04245 and neuB [TPE_RS00940]
   KEGG R01804

3. CTP:N-acetylneuraminate cytidylyltransferase (rxn00827_c0), EC 2.7.7.43
   CTP + Neu5Ac -> PPi + H+ + CMP-N-acetylneuraminate  (cytosol)
   Genes: TPE_RS00945
   KEGG R01117

4. UDP-N-acetyl-D-glucosamine 4-epimerase (rxn00295_c0), EC 5.1.3.2, 5.1.3.7
   UDP-N-acetylglucosamine <-> UDP-N-acetyl-D-galactosamine  (cytosol)
   Genes: galE [TPE_RS12790]
   KEGG R00418

5. UDP-N-acetyl-D-glucosamine 2-epimerase (rxn00297_c0), EC 5.1.3.14
   UDP-N-acetylglucosamine <-> UDP-N-acetyl-D-mannosamine  (cytosol)
   Genes: wecB [TPE_RS00975] and neuC [TPE_RS00915]
   KEGG R00420

6. UDP-N-acetylmuramate:NADP+ oxidoreductase (rxn02285_c0), EC 1.1.1.158, 1.3.1.98
   NADP + UDP-MurNAc <-> NADPH + H+ + UDP-N-acetylglucosamine enolpyruvate  (cytosol)
   Genes: murB [TPE_RS13120]
   KEGG R03192

7. Phosphoenolpyruvate:UDP-N-acetyl-D-glucosamine 1-carboxyvinyl-transferase (rxn00461_c0), EC 2.5.1.7
   UDP-N-acetylglucosamine + Phosphoenolpyruvate <-> Phosphate + UDP-N-acetylglucosamine enolpyruvate  (cytosol)
   Genes: murA [TPE_RS10925]
   KEGG R00660

8. chitobiose N-acetylglucosaminohydrolase (rxn00016_c0), EC 3.2.1.52
   H2O + Chitobiose -> 2 N-Acetyl-D-glucosamine  (cytosol)
   Genes: TPE_RS09845 and TPE_RS03455
   KEGG R00022

9. D-Glucosamine 1-phosphate 1,6-phosphomutase (rxn01485_c0), EC 5.4.2.10
   D-Glucosamine1-phosphate <-> D-Glucosamine phosphate  (cytosol)
   Genes: TPE_RS10385 and TPE_RS12075
   KEGG R02060

10. D-glucosamine-6-phosphate aminohydrolase (ketol isomerizing) (rxn00552_c0), EC 3.5.99.6
   H2O + D-Glucosamine phosphate -> NH3 + D-fructose-6-phosphate  (cytosol)
   Genes: nagB [TPE_RS02720]
   KEGG R00765

11. Acetyl-CoA:D-glucosamine-1-phosphate N-acetyltransferase (rxn03638_c0), EC 2.3.1.157
   Acetyl-CoA + D-Glucosamine1-phosphate -> CoA + H+ + N-Acetyl-D-glucosamine1-phosphate  (cytosol)
   KEGG R05332

Genes: TPE_RS00945, wecB, neuC, galE, TPE_RS04245, neuB, nagB, murB, murA, TPE_RS09845, TPE_RS03455, TPE_RS10385, TPE_RS12075